Pathway: Metabolic pathways - Kocuria palustris (part 2 of 6)
KEGG pathway kpl01100
Organism: Kocuria palustris (Prokaryotes > Bacteria > Actinomycetota > Kocuria)
Derived from the reference map by orthology, which does not show that the pathway is active here.

Threonine biosynthesis, aspartate => homoserine => threonine (module M00018, complete in this genome):
3) L-Aspartate 4-semialdehyde <=> L-Homoserine. L-Homoserine + NAD+ <=> L-Aspartate 4-semialdehyde + NADH + H+ (R01773, EC 1.1.1.3). Catalysed by homoserine dehydrogenase: KPaMU14_04130. Alternatively: L-Homoserine + NADP+ <=> L-Aspartate 4-semialdehyde + NADPH + H+ (R01775, EC 1.1.1.3). Catalysed by homoserine dehydrogenase: KPaMU14_04130.
4) L-Homoserine <=> O-Phospho-L-homoserine. ATP + L-Homoserine <=> ADP + O-Phospho-L-homoserine (R01771, EC 2.7.1.39). Catalysed by homoserine kinase: KPaMU14_04140.
5) O-Phospho-L-homoserine <=> L-Threonine. O-Phospho-L-homoserine + H2O <=> L-Threonine + Orthophosphate (R01466, EC 4.2.3.1). Catalysed by threonine synthase: KPaMU14_04135.

Pyrimidine deoxyribonucleotide biosynthesis, UDP => dTTP (module M00938, complete in this genome):
1) UDP <=> dUDP. Reaction R02018 (KPaMU14_05415, KPaMU14_05420), as in step 7 of module M00053.
2) dUDP <=> dUTP. Reaction R02331 (KPaMU14_05170), as in step 8 of module M00053.
3) dUTP <=> dUMP. dUTP + H2O <=> dUMP + Diphosphate (R02100, EC 3.6.1.23). Catalysed by dUTP diphosphatase: KPaMU14_06980.
4) dUMP <=> dTMP. dUMP + 5,10-Methylenetetrahydrofolate <=> Dihydrofolate + dTMP (R02101, EC 2.1.1.45). Catalysed by thymidylate synthase: KPaMU14_10100.
5) dTMP <=> dTDP. ATP + dTMP <=> ADP + dTDP (R02094, EC 2.7.4.9). Catalysed by dTMP kinase: KPaMU14_02065.
6) dTDP <=> dTTP. ATP + dTDP <=> ADP + dTTP (R02093, EC 2.7.4.6). Catalysed by nucleoside-diphosphate kinase: KPaMU14_05170.

Ornithine biosynthesis, glutamate => ornithine (module M00028, complete in this genome):
1) L-Glutamate <=> N-Acetyl-L-glutamate. Acetyl-CoA + L-Glutamate <=> CoA + N-Acetyl-L-glutamate (R00259, EC 2.3.1.1). Catalysed by amino-acid N-acetyltransferase: KPaMU14_01610; glutamate N-acetyltransferase / amino-acid N-acetyltransferase: KPaMU14_07865.
2) N-Acetyl-L-glutamate <=> N-Acetyl-L-glutamate 5-phosphate. ATP + N-Acetyl-L-glutamate <=> ADP + N-Acetyl-L-glutamate 5-phosphate (R02649, EC 2.7.2.8). Catalysed by acetylglutamate kinase: KPaMU14_07860.
3) N-Acetyl-L-glutamate 5-phosphate <=> N-Acetyl-L-glutamate 5-semialdehyde. N-Acetyl-L-glutamate 5-semialdehyde + Orthophosphate + NADP+ <=> N-Acetyl-L-glutamate 5-phosphate + NADPH + H+ (R03443, EC 1.2.1.38). Catalysed by N-acetyl-gamma-glutamyl-phosphate reductase: KPaMU14_07870.
4) N-Acetyl-L-glutamate 5-semialdehyde <=> N-Acetylornithine. N-Acetylornithine + 2-Oxoglutarate <=> N-Acetyl-L-glutamate 5-semialdehyde + L-Glutamate (R02283, EC 2.6.1.11). Catalysed by acetylornithine/N-succinyldiaminopimelate aminotransferase: argD.
5) N-Acetylornithine <=> L-Ornithine. N-Acetylornithine + L-Glutamate <=> L-Ornithine + N-Acetyl-L-glutamate (R02282, EC 2.3.1.35). Catalysed by glutamate N-acetyltransferase / amino-acid N-acetyltransferase: KPaMU14_07865.

Guanine ribonucleotide biosynthesis, IMP => GDP,GTP (module M00050, complete in this genome):
1) IMP <=> Xanthosine 5'-phosphate. IMP + NAD+ + H2O <=> Xanthosine 5'-phosphate + NADH + H+ (R01130, EC 1.1.1.205). Catalysed by IMP dehydrogenase: KPaMU14_09600, KPaMU14_09605.
2) Xanthosine 5'-phosphate <=> GMP. ATP + Xanthosine 5'-phosphate + Ammonia <=> AMP + Diphosphate + GMP (R01230, EC 6.3.5.2). Catalysed by GMP synthase (glutamine-hydrolysing): KPaMU14_01265, guaA (KPaMU14_09585). Alternatively: ATP + Xanthosine 5'-phosphate + L-Glutamine + H2O <=> AMP + Diphosphate + GMP + L-Glutamate (R01231, EC 6.3.5.2). Catalysed by GMP synthase (glutamine-hydrolysing): KPaMU14_01265, guaA.
3) GMP <=> GDP. ATP + GMP <=> ADP + GDP (R00332, EC 2.7.4.8). Catalysed by guanylate kinase: KPaMU14_05725.
4) GDP <=> GTP. ATP + GDP <=> ADP + GTP (R00330, EC 2.7.4.6). Catalysed by nucleoside-diphosphate kinase: KPaMU14_05170.

Pyrimidine ribonucleotide biosynthesis, UMP => UDP/UTP,CDP/CTP (module M00052, complete in this genome):
1) UMP <=> UDP. ATP + UMP <=> ADP + UDP (R00158, EC 2.7.4.22). Catalysed by uridylate kinase: pyrH (KPaMU14_08245).
2) UDP <=> UTP. ATP + UDP <=> ADP + UTP (R00156, EC 2.7.4.6). Catalysed by nucleoside-diphosphate kinase: KPaMU14_05170.
3) UTP <=> CTP. ATP + UTP + Ammonia <=> ADP + Orthophosphate + CTP (R00571, EC 6.3.4.2). Catalysed by CTP synthase: KPaMU14_07750. Alternatively: ATP + UTP + L-Glutamine + H2O <=> ADP + Orthophosphate + CTP + L-Glutamate (R00573, EC 6.3.4.2). Catalysed by CTP synthase: KPaMU14_07750.
4) CTP <=> CDP. ATP + CDP <=> ADP + CTP (R00570, EC 2.7.4.6). Catalysed by nucleoside-diphosphate kinase: KPaMU14_05170.

Coenzyme A biosynthesis, pantothenate => CoA (module M00120, complete in this genome):
1) Pantothenate <=> D-4'-Phosphopantothenate. ATP + Pantothenate <=> ADP + D-4'-Phosphopantothenate (R03018, EC 2.7.1.33). Catalysed by type I pantothenate kinase: KPaMU14_09740.
2) D-4'-Phosphopantothenate <=> (R)-4'-Phosphopantothenoyl-L-cysteine. CTP + D-4'-Phosphopantothenate + L-Cysteine <=> CMP + Diphosphate + (R)-4'-Phosphopantothenoyl-L-cysteine (R04231, EC 6.3.2.5). Catalysed by phosphopantothenoylcysteine decarboxylase / phosphopantothenate---cysteine ligase: KPaMU14_05735.
3) (R)-4'-Phosphopantothenoyl-L-cysteine <=> Pantetheine 4'-phosphate. (R)-4'-Phosphopantothenoyl-L-cysteine <=> Pantetheine 4'-phosphate + CO2 (R03269, EC 4.1.1.36). Catalysed by phosphopantothenoylcysteine decarboxylase / phosphopantothenate---cysteine ligase: KPaMU14_05735.
4) Pantetheine 4'-phosphate <=> Dephospho-CoA. ATP + Pantetheine 4'-phosphate <=> Diphosphate + Dephospho-CoA (R03035, EC 2.7.7.3). Catalysed by pantetheine-phosphate adenylyltransferase: KPaMU14_04515.
5) Dephospho-CoA <=> CoA. ATP + Dephospho-CoA <=> ADP + CoA (R00130, EC 2.7.1.24). Catalysed by dephospho-CoA kinase: KPaMU14_06045.

Biotin biosynthesis, pimeloyl-ACP/CoA => biotin (module M00123, complete in this genome):
1) Pimeloyl-[acyl-carrier protein] <=> 8-Amino-7-oxononanoate. Pimeloyl-[acyl-carrier protein] + L-Alanine <=> 8-Amino-7-oxononanoate + Acyl-carrier protein + CO2 (R10124, EC 2.3.1.47). Catalysed by 8-amino-7-oxononanoate synthase: KPaMU14_08370.
2) New starting compound: Pimeloyl-CoA <=> 8-Amino-7-oxononanoate. Pimeloyl-CoA + L-Alanine <=> 8-Amino-7-oxononanoate + CoA + CO2 (R03210, EC 2.3.1.47). Catalysed by 8-amino-7-oxononanoate synthase: KPaMU14_08370.
3) 8-Amino-7-oxononanoate <=> 7,8-Diaminononanoate. S-Adenosyl-L-methionine + 8-Amino-7-oxononanoate <=> S-Adenosyl-4-methylthio-2-oxobutanoate + 7,8-Diaminononanoate (R03231, EC 2.6.1.62). Catalysed by adenosylmethionine---8-amino-7-oxononanoate aminotransferase: KPaMU14_08365.
4) 7,8-Diaminononanoate <=> Dethiobiotin. ATP + 7,8-Diaminononanoate + CO2 <=> ADP + Orthophosphate + Dethiobiotin (R03182, EC 6.3.3.3). Catalysed by dethiobiotin synthetase: KPaMU14_08375.
5) Dethiobiotin <=> Biotin. Dethiobiotin + Sulfur donor + 2 S-Adenosyl-L-methionine + 2 e- + 2 H+ <=> Biotin + 2 L-Methionine + 2 5'-Deoxyadenosine (R01078, EC 2.8.1.6). Catalysed by biotin synthase: KPaMU14_08360.

Adenine ribonucleotide biosynthesis, IMP => ADP,ATP (module M00049, complete in this genome):
1) IMP <=> N6-(1,2-Dicarboxyethyl)-AMP. GTP + IMP + L-Aspartate <=> GDP + Orthophosphate + N6-(1,2-Dicarboxyethyl)-AMP (R01135, EC 6.3.4.4). Catalysed by adenylosuccinate synthase: KPaMU14_11440.
2) N6-(1,2-Dicarboxyethyl)-AMP <=> AMP. N6-(1,2-Dicarboxyethyl)-AMP <=> Fumarate + AMP (R01083, EC 4.3.2.2). Catalysed by adenylosuccinate lyase: KPaMU14_11000.
3) AMP <=> ADP. ATP + AMP <=> 2 ADP (R00127, EC 2.7.4.3). Catalysed by adenylate kinase: KPaMU14_09815.
4) ADP <=> ATP. ATP + NDP <=> ADP + Nucleoside triphosphate (R00331, EC 2.7.4.6). Catalysed by nucleoside-diphosphate kinase: KPaMU14_05170.

Formaldehyde assimilation, ribulose monophosphate pathway (module M00345, complete in this genome):
1) D-Ribulose 5-phosphate + Formaldehyde <=> D-arabino-Hex-3-ulose 6-phosphate (R05338, EC 4.1.2.43). Catalysed by 3-hexulose-6-phosphate synthase: KPaMU14_03840.
2) D-arabino-Hex-3-ulose 6-phosphate <=> D-Fructose 6-phosphate (R05339, EC 5.3.1.27). Catalysed by 6-phospho-3-hexuloisomerase: KPaMU14_03845.
3) D-Fructose 6-phosphate <=> D-Fructose 1,6-bisphosphate. Reaction R00756 (KPaMU14_10065), as in step 3 of module M00001.
4) D-Fructose 1,6-bisphosphate <=> D-Glyceraldehyde 3-phosphate. Reaction R01068 (KPaMU14_11470), as in step 4 of module M00001.

Betaine biosynthesis, choline => betaine (module M00555, complete in this genome):
1) Choline <=> Betaine aldehyde. Choline + Oxygen <=> Betaine aldehyde + Hydrogen peroxide (R01022, EC 1.1.3.17). Catalysed by choline oxidase: KPaMU14_03130.
2) Betaine aldehyde <=> Betaine. Betaine aldehyde + NAD+ + H2O <=> Betaine + NADH + 2 H+ (R02565, EC 1.2.1.8). Catalysed by betaine-aldehyde dehydrogenase: KPaMU14_03135. Alternatively: Betaine aldehyde + NADP+ + H2O <=> Betaine + NADPH + 2 H+ (R02566, EC 1.2.1.8). Catalysed by betaine-aldehyde dehydrogenase: KPaMU14_03135. Alternatively: Betaine aldehyde + Oxygen + H2O <=> Betaine + Hydrogen peroxide (R08211, EC 1.1.3.17). Catalysed by choline oxidase: KPaMU14_03130.

Glycine cleavage system (module M00621, complete in this genome):
1) Glycine + Lipoylprotein <=> [Protein]-S8-aminomethyldihydrolipoyllysine + CO2 (R03425, EC 1.4.4.2). Catalysed by glycine cleavage system P protein (glycine dehydrogenase): KPaMU14_00640.
2) [Protein]-S8-aminomethyldihydrolipoyllysine + Tetrahydrofolate <=> Dihydrolipoylprotein + 5,10-Methylenetetrahydrofolate + Ammonia (R04125, EC 2.1.2.10). Catalysed by glycine cleavage system T protein (aminomethyltransferase): KPaMU14_00645.
3) Dihydrolipoylprotein <=> Lipoylprotein. Dihydrolipoylprotein + NAD+ <=> Lipoylprotein + NADH + H+ (R03815, EC 1.8.1.4). Catalysed by dihydrolipoyl dehydrogenase: KPaMU14_07100.
4) From the substrate of step 2: Glycine + Tetrahydrofolate <=> Ammonia + 5,10-Methylenetetrahydrofolate. Glycine + Tetrahydrofolate + NAD+ <=> 5,10-Methylenetetrahydrofolate + Ammonia + CO2 + NADH + H+ (R01221, EC 1.4.1.27). Catalysed by glycine cleavage system P protein (glycine dehydrogenase): KPaMU14_00640; dihydrolipoyl dehydrogenase: KPaMU14_07100; glycine cleavage system T protein (aminomethyltransferase): KPaMU14_00645; glycine cleavage system H protein: KPaMU14_00650.

Leucine biosynthesis, 2-oxoisovalerate => 2-oxoisocaproate (module M00432, complete in this genome):
1) 3-Methyl-2-oxobutanoic acid + Acetyl-CoA <=> alpha-Isopropylmalate. alpha-Isopropylmalate + CoA <=> Acetyl-CoA + 3-Methyl-2-oxobutanoic acid + H2O (R01213, EC 2.3.3.13). Catalysed by 2-isopropylmalate synthase: KPaMU14_05865.
2) alpha-Isopropylmalate => (2R,3S)-3-Isopropylmalate. alpha-Isopropylmalate <=> 2-Isopropylmaleate + H2O (R03968, EC 4.2.1.33). Catalysed by 3-isopropylmalate/(R)-2-methylmalate dehydratase large subunit: KPaMU14_04450; 3-isopropylmalate/(R)-2-methylmalate dehydratase small subunit: KPaMU14_04455. Then: (2R,3S)-3-Isopropylmalate <=> 2-Isopropylmaleate + H2O (R04001, EC 4.2.1.33). Catalysed by 3-isopropylmalate/(R)-2-methylmalate dehydratase large subunit: KPaMU14_04450; 3-isopropylmalate/(R)-2-methylmalate dehydratase small subunit: KPaMU14_04455.
3) (2R,3S)-3-Isopropylmalate <=> 4-Methyl-2-oxopentanoate. (2R,3S)-3-Isopropylmalate + NAD+ <=> (2S)-2-Isopropyl-3-oxosuccinate + NADH + H+ (R04426, EC 1.1.1.85). Catalysed by 3-isopropylmalate dehydrogenase: KPaMU14_04400. Then: 4-Methyl-2-oxopentanoate + CO2 <=> (2S)-2-Isopropyl-3-oxosuccinate (R01652). Non-enzymatic.

Lipoic acid biosynthesis, plants and bacteria, octanoyl-ACP => dihydrolipoyl-E2/H (module M00881, complete in this genome):
1) Octanoyl-[acp] <=> [Lipoyl-carrier protein E2]-N6-octanoyl-L-lysine. Octanoyl-[acp] + Lipoyl-carrier protein E2 <=> [Lipoyl-carrier protein E2]-N6-octanoyl-L-lysine + Acyl-carrier protein (R12427, EC 2.3.1.181). Catalysed by lipoyl(octanoyl) transferase: KPaMU14_07120.
2) [Lipoyl-carrier protein E2]-N6-octanoyl-L-lysine <=> Enzyme N6-(dihydrolipoyl)lysine. [Lipoyl-carrier protein E2]-N6-octanoyl-L-lysine + [Fe-S] cluster scaffold protein carrying a [4Fe-4S]2+ cluster + 2 S-Adenosyl-L-methionine + 2 Reduced [2Fe-2S] ferredoxin + 8 H+ <=> Enzyme N6-(dihydrolipoyl)lysine + [Fe-S] cluster scaffold protein + 2 Hydrogen sulfide + 4 Fe2+ + 2 L-Methionine + 2 5'-Deoxyadenosine + 2 Oxidized [2Fe-2S] ferredoxin (R12423, EC 2.8.1.8). Catalysed by lipoyl synthase: KPaMU14_07125.
3) From the substrate of step 1: Octanoyl-[acp] <=> [Glycine cleavage system H]-N6-octanoyl-L-lysine. Octanoyl-[acp] + Glycine cleavage system H <=> [Glycine cleavage system H]-N6-octanoyl-L-lysine + Acyl-carrier protein (R12428, EC 2.3.1.181). Catalysed by lipoyl(octanoyl) transferase: KPaMU14_07120.
4) [Glycine cleavage system H]-N6-octanoyl-L-lysine <=> Dihydrolipoylprotein. [Glycine cleavage system H]-N6-octanoyl-L-lysine + [Fe-S] cluster scaffold protein carrying a [4Fe-4S]2+ cluster + 2 S-Adenosyl-L-methionine + 2 Reduced [2Fe-2S] ferredoxin + 8 H+ <=> Dihydrolipoylprotein + [Fe-S] cluster scaffold protein + 2 Hydrogen sulfide + 4 Fe2+ + 2 L-Methionine + 2 5'-Deoxyadenosine + 2 Oxidized [2Fe-2S] ferredoxin (R12424, EC 2.8.1.8). Catalysed by lipoyl synthase: KPaMU14_07125.

Thiamine salvage pathway, HMP/HET => TMP (module M00899, complete in this genome):
1) 5-(2-Hydroxyethyl)-4-methylthiazole <=> 4-Methyl-5-(2-phosphooxyethyl)thiazole. ATP + 5-(2-Hydroxyethyl)-4-methylthiazole <=> ADP + 4-Methyl-5-(2-phosphooxyethyl)thiazole (R04448, EC 2.7.1.50). Catalysed by hydroxyethylthiazole kinase: KPaMU14_05195, KPaMU14_08495.
2) New starting compound: 4-Amino-5-hydroxymethyl-2-methylpyrimidine <=> 4-Amino-2-methyl-5-(phosphooxymethyl)pyrimidine. ATP + 4-Amino-5-hydroxymethyl-2-methylpyrimidine <=> ADP + 4-Amino-2-methyl-5-(phosphooxymethyl)pyrimidine (R03471, EC 2.7.1.49). Catalysed by hydroxymethylpyrimidine/phosphomethylpyrimidine kinase: KPaMU14_05205.
3) 4-Amino-2-methyl-5-(phosphooxymethyl)pyrimidine <=> 4-Amino-5-hydroxymethyl-2-methylpyrimidine diphosphate. ATP + 4-Amino-2-methyl-5-(phosphooxymethyl)pyrimidine <=> ADP + 4-Amino-5-hydroxymethyl-2-methylpyrimidine diphosphate (R04509, EC 2.7.4.7). Catalysed by hydroxymethylpyrimidine/phosphomethylpyrimidine kinase: KPaMU14_05205.
4) 4-Amino-5-hydroxymethyl-2-methylpyrimidine diphosphate + 4-Methyl-5-(2-phosphooxyethyl)thiazole <=> Thiamin monophosphate. 4-Amino-5-hydroxymethyl-2-methylpyrimidine diphosphate + 4-Methyl-5-(2-phosphooxyethyl)thiazole <=> Diphosphate + Thiamin monophosphate (R03223, EC 2.5.1.3). Catalysed by thiamine-phosphate pyrophosphorylase: KPaMU14_05200, KPaMU14_08490.

Serine biosynthesis, glycerate-3P => serine (module M00020, complete in this genome):
1) 3-Phospho-D-glycerate <=> 3-Phosphonooxypyruvate. 3-Phospho-D-glycerate + NAD+ <=> 3-Phosphonooxypyruvate + NADH + H+ (R01513, EC 1.1.1.95). Catalysed by D-3-phosphoglycerate dehydrogenase / 2-oxoglutarate reductase: KPaMU14_01050.
2) 3-Phosphonooxypyruvate <=> O-Phospho-L-serine. O-Phospho-L-serine + 2-Oxoglutarate <=> 3-Phosphonooxypyruvate + L-Glutamate (R04173, EC 2.6.1.52). Catalysed by phosphoserine aminotransferase: KPaMU14_02385.
3) O-Phospho-L-serine <=> L-Serine. O-Phospho-L-serine + H2O <=> L-Serine + Orthophosphate (R00582, EC 3.1.3.3). Catalysed by phosphoserine phosphatase: KPaMU14_06300.

C10-C20 isoprenoid biosynthesis, bacteria (module M00364, complete in this genome):
1) Dimethylallyl diphosphate + Isopentenyl diphosphate <=> Geranyl diphosphate. Dimethylallyl diphosphate + Isopentenyl diphosphate <=> Diphosphate + Geranyl diphosphate (R01658, EC 2.5.1.1). Catalysed by geranylgeranyl diphosphate synthase, type I: KPaMU14_07295; geranylgeranyl diphosphate synthase, type II: KPaMU14_12420.
2) Geranyl diphosphate + Isopentenyl diphosphate <=> trans,trans-Farnesyl diphosphate. Geranyl diphosphate + Isopentenyl diphosphate <=> Diphosphate + trans,trans-Farnesyl diphosphate (R02003, EC 2.5.1.10). Catalysed by geranylgeranyl diphosphate synthase, type I: KPaMU14_07295; geranylgeranyl diphosphate synthase, type II: KPaMU14_12420.
3) trans,trans-Farnesyl diphosphate + Isopentenyl diphosphate <=> Geranylgeranyl diphosphate. trans,trans-Farnesyl diphosphate + Isopentenyl diphosphate <=> Diphosphate + Geranylgeranyl diphosphate (R02061, EC 2.5.1.29). Catalysed by geranylgeranyl diphosphate synthase, type I: KPaMU14_07295; geranylgeranyl diphosphate synthase, type II: KPaMU14_12420.

Proline biosynthesis, glutamate => proline (module M00015, complete in this genome):
1) L-Glutamate <=> L-Glutamyl 5-phosphate. ATP + L-Glutamate <=> ADP + L-Glutamyl 5-phosphate (R00239, EC 2.7.2.11). Catalysed by glutamate 5-kinase: KPaMU14_05225.
2) L-Glutamyl 5-phosphate <=> L-Glutamate 5-semialdehyde. L-Glutamate 5-semialdehyde + Orthophosphate + NADP+ <=> L-Glutamyl 5-phosphate + NADPH + H+ (R03313, EC 1.2.1.41). Catalysed by glutamate-5-semialdehyde dehydrogenase: KPaMU14_05230.
3) L-Glutamate 5-semialdehyde <=> (S)-1-Pyrroline-5-carboxylate. L-Glutamate 5-semialdehyde <=> (S)-1-Pyrroline-5-carboxylate + H2O (R03314). Non-enzymatic.
4) (S)-1-Pyrroline-5-carboxylate <=> L-Proline. L-Proline + NADP+ <=> (S)-1-Pyrroline-5-carboxylate + NADPH + H+ (R01251, EC 1.5.1.2). Catalysed by pyrroline-5-carboxylate reductase: KPaMU14_10410.

UDP-Glc biosynthesis, Glc => UDP-Glc (module M00549, complete in this genome):
1) alpha-D-Glucose <=> alpha-D-Glucose 6-phosphate. Reaction R02189 (KPaMU14_07170), as in step 1 of module M00001.
2) alpha-D-Glucose 6-phosphate <=> D-Glucose 1-phosphate. D-Glucose 1-phosphate <=> alpha-D-Glucose 6-phosphate (R00959, EC 5.4.2.2). Catalysed by phosphoglucomutase: KPaMU14_01405.
3) D-Glucose 1-phosphate <=> UDP-glucose. UTP + D-Glucose 1-phosphate <=> Diphosphate + UDP-glucose (R00289, EC 2.7.7.9). Catalysed by UTP--glucose-1-phosphate uridylyltransferase: KPaMU14_09555.

Dissimilatory nitrate reduction, nitrate => ammonia (module M00530, complete in this genome):
1) Nitrate <=> Nitrite. Nitrite + Acceptor + H2O <=> Nitrate + Reduced acceptor (R00798, EC 1.7.99.-). Catalysed by nitrate reductase / nitrite oxidoreductase, alpha subunit: KPaMU14_01195; nitrate reductase / nitrite oxidoreductase, beta subunit: narY (KPaMU14_01200); nitrate reductase gamma subunit: KPaMU14_01210. Alternatively: Nitrate + Hydroquinone <=> Nitrite + Quinone + H2O (R09497, EC 1.7.5.1). Catalysed by nitrate reductase / nitrite oxidoreductase, alpha subunit: KPaMU14_01195; nitrate reductase / nitrite oxidoreductase, beta subunit: narY; nitrate reductase gamma subunit: KPaMU14_01210.
2) Nitrite <=> Ammonia. Ammonia + 3 NAD+ + 2 H2O <=> Nitrite + 3 NADH + 3 H+ (R00787, EC 1.7.1.15). Catalysed by nitrite reductase (NADH) large subunit: KPaMU14_09165; nitrite reductase (NADH) small subunit: KPaMU14_09160.

Arginine biosynthesis, ornithine => arginine (module M00844, complete in this genome):
1) Carbamoyl phosphate + L-Ornithine <=> L-Citrulline. Carbamoyl phosphate + L-Ornithine <=> Orthophosphate + L-Citrulline (R01398, EC 2.1.3.3). Catalysed by ornithine carbamoyltransferase: KPaMU14_07850.
2) L-Citrulline + L-Aspartate <=> N-(L-Arginino)succinate. ATP + L-Citrulline + L-Aspartate <=> AMP + Diphosphate + N-(L-Arginino)succinate (R01954, EC 6.3.4.5). Catalysed by argininosuccinate synthase: KPaMU14_07830.
3) N-(L-Arginino)succinate <=> L-Arginine + Fumarate. N-(L-Arginino)succinate <=> Fumarate + L-Arginine (R01086, EC 4.3.2.1). Catalysed by argininosuccinate lyase: KPaMU14_07825.

GDP-Man biosynthesis, Fru-6P => GDP-Man (module M01000, complete in this genome):
1) D-Fructose 6-phosphate <=> D-Mannose 6-phosphate. D-Mannose 6-phosphate <=> D-Fructose 6-phosphate (R00772, EC 5.3.1.8). Catalysed by mannose-6-phosphate isomerase: KPaMU14_11055.
2) D-Mannose 6-phosphate <=> D-Mannose 1-phosphate (R01818, EC 5.4.2.8). Catalysed by phosphomannomutase: KPaMU14_09060, manB (KPaMU14_11060).
3) D-Mannose 1-phosphate <=> GDP-mannose. GTP + D-Mannose 1-phosphate <=> Diphosphate + GDP-mannose (R00885, EC 2.7.7.13). Catalysed by mannose-1-phosphate guanylyltransferase: KPaMU14_02580.

Cysteine biosynthesis, serine => cysteine (module M00021, complete in this genome):
1) L-Serine <=> O-Acetyl-L-serine. L-Serine + Acetyl-CoA <=> O-Acetyl-L-serine + CoA (R00586, EC 2.3.1.30). Catalysed by serine O-acetyltransferase: KPaMU14_03945, KPaMU14_04760.
2) O-Acetyl-L-serine + Hydrogen sulfide <=> L-Cysteine. O-Acetyl-L-serine + Hydrogen sulfide <=> L-Cysteine + Acetate (R00897, EC 2.5.1.47). Catalysed by cysteine synthase: KPaMU14_04765.

Phosphate acetyltransferase-acetate kinase pathway, acetyl-CoA => acetate (module M00579, complete in this genome):
1) Acetyl-CoA <=> Acetyl phosphate. Acetyl-CoA + Orthophosphate <=> CoA + Acetyl phosphate (R00230, EC 2.3.1.8). Catalysed by phosphate acetyltransferase: KPaMU14_11710.
2) Acetyl phosphate <=> Acetate. ATP + Acetate <=> ADP + Acetyl phosphate (R00315, EC 2.7.2.1). Catalysed by acetate kinase: KPaMU14_11715.

Glycogen degradation, glycogen => glucose-6P (module M00855, complete in this genome):
1) Starch <=> D-Glucose 1-phosphate. Starch + Orthophosphate <=> Amylose + D-Glucose 1-phosphate (R02111, EC 2.4.1.1). Catalysed by glycogen phosphorylase: KPaMU14_02135; 4-alpha-glucanotransferase: KPaMU14_10890; glycogen debranching enzyme: KPaMU14_02130.
2) D-Glucose 1-phosphate <=> D-Glucose 6-phosphate (R08639, EC 5.4.2.2). Catalysed by phosphoglucomutase: KPaMU14_01405.

Proline degradation, proline => glutamate (module M00970, complete in this genome):
1) L-Proline <=> (S)-1-Pyrroline-5-carboxylate. L-Proline + Quinone <=> (S)-1-Pyrroline-5-carboxylate + Hydroquinone (R01253, EC 1.5.5.2). Catalysed by RHH-type transcriptional regulator, proline utilization regulon repressor / proline dehydrogenase / delta 1-pyrroline-5-carboxylate dehydrogenase: KPaMU14_11795.
2) (S)-1-Pyrroline-5-carboxylate <=> L-Glutamate 5-semialdehyde. L-Glutamate 5-semialdehyde <=> (S)-1-Pyrroline-5-carboxylate + H2O (R03314). Non-enzymatic.
3) L-Glutamate 5-semialdehyde <=> L-Glutamate. L-Glutamate 5-semialdehyde + NADP+ + H2O <=> L-Glutamate + NADPH + H+ (R13148, EC 1.2.1.88). Catalysed by RHH-type transcriptional regulator, proline utilization regulon repressor / proline dehydrogenase / delta 1-pyrroline-5-carboxylate dehydrogenase: KPaMU14_11795.

UDP-ManNAcA biosynthesis, UDP-GlcNAc => UDP-ManNAcA (module M01014, complete in this genome):
1) UDP-N-acetyl-alpha-D-glucosamine <=> UDP-N-acetyl-D-mannosamine (R00420, EC 5.1.3.14). Catalysed by UDP-N-acetylglucosamine 2-epimerase (non-hydrolysing): KPaMU14_06685.
2) UDP-N-acetyl-D-mannosamine <=> UDP-N-acetyl-D-mannosaminouronate. UDP-N-acetyl-D-mannosamine + 2 NAD+ + H2O <=> UDP-N-acetyl-D-mannosaminouronate + 2 NADH + 2 H+ (R03317, EC 1.1.1.336). Catalysed by UDP-N-acetyl-D-mannosaminuronic acid dehydrogenase: KPaMU14_06715.

UDP-Galf biosynthesis, UDP-Glc => UDP-Galf (module M01004, complete in this genome):
1) UDP-glucose <=> UDP-alpha-D-galactose (R00291, EC 5.1.3.2). Catalysed by UDP-glucose 4-epimerase: KPaMU14_03450.
2) UDP-alpha-D-galactose <=> UDP-alpha-D-galactofuranose (R00505, EC 5.4.99.9). Catalysed by UDP-galactopyranose mutase: KPaMU14_03770.

beta-Oxidation (module M00087, partly present):
1) Palmitoyl-CoA <=> trans-Hexadec-2-enoyl-CoA. Palmitoyl-CoA + FAD <=> trans-Hexadec-2-enoyl-CoA + FADH2 (R01279, EC 1.3.3.6, 1.3.8.7). Catalysed by acyl-CoA oxidase: KPaMU14_08900; acyl-CoA dehydrogenase: KPaMU14_09255.
2) trans-Hexadec-2-enoyl-CoA <=> (S)-3-Hydroxyhexadecanoyl-CoA. (S)-3-Hydroxyhexadecanoyl-CoA <=> trans-Hexadec-2-enoyl-CoA + H2O (R04738, EC 4.2.1.17). Catalysed by enoyl-CoA hydratase: KPaMU14_03155; 3-hydroxyacyl-CoA dehydrogenase / enoyl-CoA hydratase / 3-hydroxybutyryl-CoA epimerase: KPaMU14_03930.
3) (S)-3-Hydroxyhexadecanoyl-CoA <=> 3-Oxopalmitoyl-CoA. (S)-3-Hydroxyhexadecanoyl-CoA + NAD+ <=> 3-Oxopalmitoyl-CoA + NADH + H+ (R04737, EC 1.1.1.35). Catalysed by 3-hydroxyacyl-CoA dehydrogenase / enoyl-CoA hydratase / 3-hydroxybutyryl-CoA epimerase: KPaMU14_03930.
4) 3-Oxopalmitoyl-CoA <=> Tetradecanoyl-CoA + Acetyl-CoA. Reaction R03991. No gene is listed for this step.
5) Tetradecanoyl-CoA <=> trans-Tetradec-2-enoyl-CoA. Tetradecanoyl-CoA + FAD <=> trans-Tetradec-2-enoyl-CoA + FADH2 (R03990, EC 1.3.3.6, 1.3.8.7). Catalysed by acyl-CoA oxidase: KPaMU14_08900; acyl-CoA dehydrogenase: KPaMU14_09255.
6) trans-Tetradec-2-enoyl-CoA <=> (S)-3-Hydroxytetradecanoyl-CoA. (S)-3-Hydroxytetradecanoyl-CoA <=> trans-Tetradec-2-enoyl-CoA + H2O (R04740, EC 4.2.1.17). Catalysed by enoyl-CoA hydratase: KPaMU14_03155; 3-hydroxyacyl-CoA dehydrogenase / enoyl-CoA hydratase / 3-hydroxybutyryl-CoA epimerase: KPaMU14_03930.
7) (S)-3-Hydroxytetradecanoyl-CoA <=> 3-Oxotetradecanoyl-CoA. (S)-3-Hydroxytetradecanoyl-CoA + NAD+ <=> 3-Oxotetradecanoyl-CoA + NADH (R04739, EC 1.1.1.35). Catalysed by 3-hydroxyacyl-CoA dehydrogenase / enoyl-CoA hydratase / 3-hydroxybutyryl-CoA epimerase: KPaMU14_03930.
8) 3-Oxotetradecanoyl-CoA <=> Lauroyl-CoA + Acetyl-CoA. Reaction R03858. No gene is listed for this step.
9) Lauroyl-CoA <=> 2-trans-Dodecenoyl-CoA. Lauroyl-CoA + FAD <=> 2-trans-Dodecenoyl-CoA + FADH2 (R03857, EC 1.3.3.6, 1.3.8.7). Catalysed by acyl-CoA oxidase: KPaMU14_08900; acyl-CoA dehydrogenase: KPaMU14_09255.
10) 2-trans-Dodecenoyl-CoA <=> (S)-3-Hydroxydodecanoyl-CoA. (S)-3-Hydroxydodecanoyl-CoA <=> 2-trans-Dodecenoyl-CoA + H2O (R04170, EC 4.2.1.17). Catalysed by enoyl-CoA hydratase: KPaMU14_03155; 3-hydroxyacyl-CoA dehydrogenase / enoyl-CoA hydratase / 3-hydroxybutyryl-CoA epimerase: KPaMU14_03930.
11) (S)-3-Hydroxydodecanoyl-CoA <=> 3-Oxododecanoyl-CoA. (S)-3-Hydroxydodecanoyl-CoA + NAD+ <=> 3-Oxododecanoyl-CoA + NADH + H+ (R04741, EC 1.1.1.35). Catalysed by 3-hydroxyacyl-CoA dehydrogenase / enoyl-CoA hydratase / 3-hydroxybutyryl-CoA epimerase: KPaMU14_03930.
12) 3-Oxododecanoyl-CoA <=> Decanoyl-CoA + Acetyl-CoA. Reaction R04742. No gene is listed for this step.
13) Decanoyl-CoA <=> trans-Dec-2-enoyl-CoA. Decanoyl-CoA + FAD <=> trans-Dec-2-enoyl-CoA + FADH2 (R04754, EC 1.3.3.6, 1.3.8.7). Catalysed by acyl-CoA oxidase: KPaMU14_08900; acyl-CoA dehydrogenase: KPaMU14_09255.
14) trans-Dec-2-enoyl-CoA <=> (S)-Hydroxydecanoyl-CoA. (S)-Hydroxydecanoyl-CoA <=> trans-Dec-2-enoyl-CoA + H2O (R04744, EC 4.2.1.17). Catalysed by enoyl-CoA hydratase: KPaMU14_03155; 3-hydroxyacyl-CoA dehydrogenase / enoyl-CoA hydratase / 3-hydroxybutyryl-CoA epimerase: KPaMU14_03930.
15) (S)-Hydroxydecanoyl-CoA <=> 3-Oxodecanoyl-CoA. Reaction R04743. No gene is listed for this step.
16) 3-Oxodecanoyl-CoA <=> Octanoyl-CoA + Acetyl-CoA. Reaction R03778. No gene is listed for this step.
17) Octanoyl-CoA <=> trans-Oct-2-enoyl-CoA. Octanoyl-CoA + FAD <=> trans-Oct-2-enoyl-CoA + FADH2 (R03777, EC 1.3.3.6, 1.3.8.7). Catalysed by acyl-CoA oxidase: KPaMU14_08900; acyl-CoA dehydrogenase: KPaMU14_09255.
18) trans-Oct-2-enoyl-CoA <=> (S)-3-Hydroxyoctanoyl-CoA. (S)-3-Hydroxyoctanoyl-CoA <=> trans-Oct-2-enoyl-CoA + H2O (R04746, EC 4.2.1.17). Catalysed by enoyl-CoA hydratase: KPaMU14_03155; 3-hydroxyacyl-CoA dehydrogenase / enoyl-CoA hydratase / 3-hydroxybutyryl-CoA epimerase: KPaMU14_03930.
19) (S)-3-Hydroxyoctanoyl-CoA <=> 3-Oxooctanoyl-CoA. (S)-3-Hydroxyoctanoyl-CoA + NAD+ <=> 3-Oxooctanoyl-CoA + NADH + H+ (R04745, EC 1.1.1.35). Catalysed by 3-hydroxyacyl-CoA dehydrogenase / enoyl-CoA hydratase / 3-hydroxybutyryl-CoA epimerase: KPaMU14_03930.
20) 3-Oxooctanoyl-CoA <=> Hexanoyl-CoA + Acetyl-CoA. Reaction R04747. No gene is listed for this step.
21) Hexanoyl-CoA <=> trans-Hex-2-enoyl-CoA. Hexanoyl-CoA + FAD <=> trans-Hex-2-enoyl-CoA + FADH2 (R04751, EC 1.3.3.6, 1.3.8.7). Catalysed by acyl-CoA oxidase: KPaMU14_08900; acyl-CoA dehydrogenase: KPaMU14_09255.
22) trans-Hex-2-enoyl-CoA <=> (S)-Hydroxyhexanoyl-CoA. (S)-Hydroxyhexanoyl-CoA <=> trans-Hex-2-enoyl-CoA + H2O (R04749, EC 4.2.1.17). Catalysed by enoyl-CoA hydratase: KPaMU14_03155; 3-hydroxyacyl-CoA dehydrogenase / enoyl-CoA hydratase / 3-hydroxybutyryl-CoA epimerase: KPaMU14_03930.
23) (S)-Hydroxyhexanoyl-CoA <=> 3-Oxohexanoyl-CoA. (S)-Hydroxyhexanoyl-CoA + NAD+ <=> 3-Oxohexanoyl-CoA + NADH + H+ (R04748, EC 1.1.1.35). Catalysed by 3-hydroxyacyl-CoA dehydrogenase / enoyl-CoA hydratase / 3-hydroxybutyryl-CoA epimerase: KPaMU14_03930.
24) 3-Oxohexanoyl-CoA <=> Butanoyl-CoA + Acetyl-CoA. Acetyl-CoA + Butanoyl-CoA <=> CoA + 3-Oxohexanoyl-CoA (R01177, EC 2.3.1.9). Catalysed by acetyl-CoA C-acetyltransferase: KPaMU14_03925, KPaMU14_07495, KPaMU14_08890, KPaMU14_12245.
25) Butanoyl-CoA <=> Crotonoyl-CoA. Butanoyl-CoA + FAD <=> FADH2 + Crotonoyl-CoA (R01175, EC 1.3.3.6, 1.3.8.7). Catalysed by acyl-CoA oxidase: KPaMU14_08900; acyl-CoA dehydrogenase: KPaMU14_09255.
26) Crotonoyl-CoA <=> (S)-3-Hydroxybutanoyl-CoA. (S)-3-Hydroxybutanoyl-CoA <=> Crotonoyl-CoA + H2O (R03026, EC 4.2.1.17). Catalysed by enoyl-CoA hydratase: KPaMU14_03155; 3-hydroxyacyl-CoA dehydrogenase / enoyl-CoA hydratase / 3-hydroxybutyryl-CoA epimerase: KPaMU14_03930.
27) (S)-3-Hydroxybutanoyl-CoA <=> Acetoacetyl-CoA. (S)-3-Hydroxybutanoyl-CoA + NAD+ <=> Acetoacetyl-CoA + NADH + H+ (R01975, EC 1.1.1.35). Catalysed by 3-hydroxyacyl-CoA dehydrogenase / enoyl-CoA hydratase / 3-hydroxybutyryl-CoA epimerase: KPaMU14_03930.
28) Acetoacetyl-CoA <=> Acetyl-CoA. 2 Acetyl-CoA <=> CoA + Acetoacetyl-CoA (R00238, EC 2.3.1.9). Catalysed by acetyl-CoA C-acetyltransferase: KPaMU14_03925, KPaMU14_07495, KPaMU14_08890, KPaMU14_12245.

De novo purine biosynthesis, PRPP + glutamine => IMP (module M00048, partly present):
1) 5-Phospho-alpha-D-ribose 1-diphosphate + L-Glutamine <=> 5-Phosphoribosylamine. 5-Phosphoribosylamine + Diphosphate + L-Glutamate <=> L-Glutamine + 5-Phospho-alpha-D-ribose 1-diphosphate + H2O (R01072, EC 2.4.2.14). Catalysed by amidophosphoribosyltransferase: KPaMU14_10615.
2) 5-Phosphoribosylamine <=> 5'-Phosphoribosylglycinamide. ATP + 5-Phosphoribosylamine + Glycine <=> ADP + Orthophosphate + 5'-Phosphoribosylglycinamide (R04144, EC 6.3.4.13). Catalysed by phosphoribosylamine---glycine ligase: KPaMU14_10595.
3) 5'-Phosphoribosylglycinamide <=> 5'-Phosphoribosyl-N-formylglycinamide. 10-Formyltetrahydrofolate + 5'-Phosphoribosylglycinamide <=> Tetrahydrofolate + 5'-Phosphoribosyl-N-formylglycinamide (R04325, EC 2.1.2.2). Catalysed by phosphoribosylglycinamide formyltransferase 1: KPaMU14_02495.
4) 5'-Phosphoribosyl-N-formylglycinamide <=> 2-(Formamido)-N1-(5'-phosphoribosyl)acetamidine. ATP + 5'-Phosphoribosyl-N-formylglycinamide + L-Glutamine + H2O <=> ADP + Orthophosphate + 2-(Formamido)-N1-(5'-phosphoribosyl)acetamidine + L-Glutamate (R04463, EC 6.3.5.3). Catalysed by phosphoribosylformylglycinamidine synthase subunit PurS: KPaMU14_11305; phosphoribosylformylglycinamidine synthase subunit PurQ / glutaminase: KPaMU14_11310; phosphoribosylformylglycinamidine synthase subunit PurL: KPaMU14_11315.
5) 2-(Formamido)-N1-(5'-phosphoribosyl)acetamidine <=> Aminoimidazole ribotide. ATP + 2-(Formamido)-N1-(5'-phosphoribosyl)acetamidine <=> ADP + Orthophosphate + Aminoimidazole ribotide (R04208, EC 6.3.3.1). Catalysed by phosphoribosylformylglycinamidine cyclo-ligase: KPaMU14_10620.
6) Aminoimidazole ribotide <=> 5-Carboxyamino-1-(5-phospho-D-ribosyl)imidazole. ATP + Aminoimidazole ribotide + HCO3- <=> ADP + Orthophosphate + 5-Carboxyamino-1-(5-phospho-D-ribosyl)imidazole (R07404, EC 6.3.4.18). Catalysed by 5-(carboxyamino)imidazole ribonucleotide synthase: KPaMU14_09410.
7) 5-Carboxyamino-1-(5-phospho-D-ribosyl)imidazole <=> 1-(5-Phospho-D-ribosyl)-5-amino-4-imidazolecarboxylate (R07405, EC 5.4.99.18). Catalysed by 5-(carboxyamino)imidazole ribonucleotide mutase: KPaMU14_09415.
8) 1-(5-Phospho-D-ribosyl)-5-amino-4-imidazolecarboxylate <=> 1-(5'-Phosphoribosyl)-5-amino-4-(N-succinocarboxamide)-imidazole. Reaction R04591. No gene is listed for this step.
9) 1-(5'-Phosphoribosyl)-5-amino-4-(N-succinocarboxamide)-imidazole <=> 1-(5'-Phosphoribosyl)-5-amino-4-imidazolecarboxamide. 1-(5'-Phosphoribosyl)-5-amino-4-(N-succinocarboxamide)-imidazole <=> Fumarate + 1-(5'-Phosphoribosyl)-5-amino-4-imidazolecarboxamide (R04559, EC 4.3.2.2). Catalysed by adenylosuccinate lyase: KPaMU14_11000.
10) 1-(5'-Phosphoribosyl)-5-amino-4-imidazolecarboxamide <=> 1-(5'-Phosphoribosyl)-5-formamido-4-imidazolecarboxamide. 10-Formyltetrahydrofolate + 1-(5'-Phosphoribosyl)-5-amino-4-imidazolecarboxamide <=> Tetrahydrofolate + 1-(5'-Phosphoribosyl)-5-formamido-4-imidazolecarboxamide (R04560, EC 2.1.2.3). Catalysed by phosphoribosylaminoimidazolecarboxamide formyltransferase / IMP cyclohydrolase: purH (KPaMU14_02500).
11) 1-(5'-Phosphoribosyl)-5-formamido-4-imidazolecarboxamide <=> IMP. IMP + H2O <=> 1-(5'-Phosphoribosyl)-5-formamido-4-imidazolecarboxamide (R01127, EC 3.5.4.10). Catalysed by phosphoribosylaminoimidazolecarboxamide formyltransferase / IMP cyclohydrolase: purH.

Heme biosynthesis, plants and bacteria, glutamate => heme (module M00121, partly present):
1) L-Glutamate <=> L-Glutamyl-tRNA(Glu). tRNA(Glu) + L-Glutamate + ATP <=> L-Glutamyl-tRNA(Glu) + Diphosphate + AMP (R05578, EC 6.1.1.17). Catalysed by glutamyl-tRNA synthetase: KPaMU14_04415, KPaMU14_10290.
2) L-Glutamyl-tRNA(Glu) <=> (S)-4-Amino-5-oxopentanoate. L-Glutamyl-tRNA(Glu) + NADPH + H+ <=> (S)-4-Amino-5-oxopentanoate + tRNA(Glu) + NADP+ (R04109, EC 1.2.1.70). Catalysed by glutamyl-tRNA reductase: KPaMU14_03535.
3) (S)-4-Amino-5-oxopentanoate <=> 5-Aminolevulinate. 5-Aminolevulinate <=> (S)-4-Amino-5-oxopentanoate (R02272, EC 5.4.3.8). Catalysed by glutamate-1-semialdehyde 2,1-aminomutase: KPaMU14_03575.
